stearate biosynthesis II (bacteria and plants) in an organism or community that the file does not name
Subsystem of output_orthofinder_from_CFT073 (PaulineGHG/aucomana), a genome-scale metabolic model of an organism or community that the file does not name. It holds 5 reactions and 7 genes.

reaction | equation | compartment | EC | gene rule | PMID
RXN-16380: Long-chain-fatty-acid--CoA ligase | stearate + CoA + ATP → stearoyl-CoA + AMP + diphosphate | cytosol | - | EC042_1970 | -
RXN-9632: 3-oxo-stearoyl-[acyl-carrier protein] synthase | a palmitoyl-[acp] + a malonyl-[acp] + H+ → a 3-oxooctadecanoyl-[acp] + CO2 + a soluble [acyl-carrier protein] | cytosol | - | (EC042_1161) or (EC042_1165) or (EC042_2564) | -
RXN-9633: 3-oxo-stearoyl-[acyl-carrier protein] reductase | a 3-oxooctadecanoyl-[acp] + NADPH + H+ → a (3R)-3-hydroxyoctadecanoyl-[acp] + NADP+ | cytosol | - | EC042_3753 | -
RXN-9634: 3-hydroxydecanoyl-[acyl-carrier-protein] dehydratase | a (3R)-3-hydroxyoctadecanoyl-[acp] → a (2E)-octadec-2-enoyl-[acp] + H2O | cytosol | - | EC042_1039 | -
RXN-9635: trans-octadec-2-enoyl-[acyl-carrier-protein] reductase | a (2E)-octadec-2-enoyl-[acp] + NADH + H+ → a stearoyl-[acp] + NAD+ | cytosol | - | EC042_1414 | -